Fructose and mannose metabolism in Lactobacillus delbrueckii subsp. lactis
Subsystem of Lactobacillus delbrueckii subsp. lactis strain CNRZ327 (Tjmoutinho/Lactobacillus), a genome-scale metabolic model of Lactobacillus delbrueckii subsp. lactis. It holds 7 reactions and 8 genes.
The model file names no subsystems; reactions are grouped by the subsystem or pathway that their identifiers have in BiGG, VMH, KEGG or MetaCyc, so a group may be only a fragment of its pathway.

1. ATP:6-deoxy-L-galactose 1-phosphotransferase (rxn02262_c), EC 2.7.1.52
   ATP + L-Fucose <-> ADP + H+ + L-Fucose 1-phosphate  (cytosol)
   Genes: 29397_._12_._peg_._2014

2. ATP:D-fructose 1-phosphotransferase (rxn00627_c), EC 2.7.1.3
   ATP + D-Fructose <-> ADP + H+ + D-fructose-1-phosphate  (cytosol)
   Genes: 29397_._12_._peg_._1914

3. ATP:D-fructose-1-phosphate 6-phosphotransferase (rxn01492_c), EC 2.7.1.56
   ATP + D-fructose-1-phosphate <-> ADP + H+ + D-fructose-1,6-bisphosphate  (cytosol)
   Genes: (29397_._12_._peg_._1768 and 29397_._12_._peg_._2014) or 29397_._12_._peg_._1782

4. D-Fructose 1-phosphate D-glyceraldehyde-3-phosphate-lyase (rxn01870_c), EC 4.1.2.13
   D-fructose-1-phosphate <-> Glycerone-phosphate + D-Glyceraldehyde  (cytosol)
   Genes: 29397_._12_._peg_._1574

5. L-Rhamnulose-1-phosphate lactaldehyde-lyase (rxn01621_c), EC 4.1.2.19
   L-Rhamnulose 1-phosphate <-> Glycerone-phosphate + L-Lactaldehyde  (cytosol)
   Genes: 29397_._12_._peg_._663

6. ATP:D-glyceraldehyde 3-phosphotransferase (rxn00780_c), EC 2.7.1.28
   ATP + D-Glyceraldehyde <-> ADP + H+ + Glyceraldehyde3-phosphate  (cytosol)
   Genes: 29397_._12_._peg_._1153

7. D-Mannose 6-phosphate 1,6-phosphomutase (rxn01329_c), EC 5.4.2.8
   D-mannose-6-phosphate <-> D-Mannose1-phosphate  (cytosol)
   Genes: 29397_._12_._peg_._1795